L-leucine degradation I in an organism that the file does not name
Subsystem of Halo_GEM_v1.2 (Halo-GEM), a genome-scale metabolic model of an organism that the file does not name. It holds 3 reactions and 5 genes.

reaction | equation | compartment | EC | gene rule | PMID
4-methyl-2-oxopentanoate dehydrogenase | 4-Methyl-2-oxopentanoate + CoA + NAD+ → CO2 + isovaleryl-CoA + NADH | cytosol | 1.2.1.25 | TD01GL001060 or TD01GL000554 | -
isovaleryl-CoA dehydrogenase;isovaleryl-CoA:FAD oxidoreductase | ETF-Oxidized + isovaleryl-CoA + H+ → 3-methylcrotonyl-CoA + ETF-Reduced | cytosol | 1.3.8.4 | TD01GL002202 | -
3-methylcrotonyl-CoA carboxylase | 3-methylcrotonyl-CoA + ATP + hydrogencarbonate → ADP + H+ + phosphate + 3-methylglutaconyl-CoA | cytosol | 6.4.1.4 | TD01GL002205 or TD01GL002203 | -

Genes: TD01GL002205, TD01GL002203, TD01GL002202, TD01GL001060, TD01GL000554